Organism: Homo sapiens

Pathways
Phosphatidylethanolamine Biosynthesis PE(22:5(7Z,10Z,13Z,16Z,19Z)/20:3(5Z,8Z,11Z)) (SMP15795); Phosphatidylethanolamine Biosynthesis PE(22:5(7Z,10Z,13Z,16Z,19Z)/20:3(8Z,11Z,14Z)) (SMP15796); Phosphatidylethanolamine Biosynthesis PE(22:5(7Z,10Z,13Z,16Z,19Z)/20:4(5Z,8Z,11Z,14Z)) (SMP15797); Phosphatidylethanolamine Biosynthesis PE(22:5(7Z,10Z,13Z,16Z,19Z)/20:4(8Z,11Z,14Z,17Z)) (SMP15798); Phosphatidylethanolamine Biosynthesis PE(22:5(7Z,10Z,13Z,16Z,19Z)/20:5(5Z,8Z,11Z,14Z,17Z)) (SMP15799); Phosphatidylethanolamine Biosynthesis PE(22:5(7Z,10Z,13Z,16Z,19Z)/22:0) (SMP15800); Phosphatidylethanolamine Biosynthesis PE(22:5(7Z,10Z,13Z,16Z,19Z)/22:1(13Z)) (SMP15801); Phosphatidylethanolamine Biosynthesis PE(22:5(7Z,10Z,13Z,16Z,19Z)/22:2(13Z,16Z)) (SMP15802); Phosphatidylethanolamine Biosynthesis PE(22:5(7Z,10Z,13Z,16Z,19Z)/22:4(7Z,10Z,13Z,16Z)) (SMP15803); Phosphatidylethanolamine Biosynthesis PE(22:5(7Z,10Z,13Z,16Z,19Z)/22:5(4Z,7Z,10Z,13Z,16Z)) (SMP15804); Phosphatidylethanolamine Biosynthesis PE(22:5(7Z,10Z,13Z,16Z,19Z)/22:5(7Z,10Z,13Z,16Z,19Z)) (SMP15805); Phosphatidylethanolamine Biosynthesis PE(22:5(7Z,10Z,13Z,16Z,19Z)/22:6(4Z,7Z,10Z,13Z,16Z,19Z)) (SMP15806); Phosphatidylethanolamine Biosynthesis PE(22:5(7Z,10Z,13Z,16Z,19Z)/24:0) (SMP15807); Phosphatidylethanolamine Biosynthesis PE(22:5(7Z,10Z,13Z,16Z,19Z)/24:1(15Z)) (SMP15808); Phosphatidylethanolamine Biosynthesis PE(22:6(4Z,7Z,10Z,13Z,16Z,19Z)/14:0) (SMP15809); Phosphatidylethanolamine Biosynthesis PE(22:6(4Z,7Z,10Z,13Z,16Z,19Z)/14:1(9Z)) (SMP15810); Phosphatidylethanolamine Biosynthesis PE(22:6(4Z,7Z,10Z,13Z,16Z,19Z)/15:0) (SMP15811); Phosphatidylethanolamine Biosynthesis PE(22:6(4Z,7Z,10Z,13Z,16Z,19Z)/16:0) (SMP15812); Phosphatidylethanolamine Biosynthesis PE(22:6(4Z,7Z,10Z,13Z,16Z,19Z)/16:1(9Z)) (SMP15813); Phosphatidylethanolamine Biosynthesis PE(22:6(4Z,7Z,10Z,13Z,16Z,19Z)/18:0) (SMP15814); Phosphatidylethanolamine Biosynthesis PE(22:6(4Z,7Z,10Z,13Z,16Z,19Z)/18:1(11Z)) (SMP15815); Phosphatidylethanolamine Biosynthesis PE(22:6(4Z,7Z,10Z,13Z,16Z,19Z)/18:1(9Z)) (SMP15816); Phosphatidylethanolamine Biosynthesis PE(22:6(4Z,7Z,10Z,13Z,16Z,19Z)/18:2(9Z,12Z)) (SMP15817); Phosphatidylethanolamine Biosynthesis PE(22:6(4Z,7Z,10Z,13Z,16Z,19Z)/18:3(6Z,9Z,12Z)) (SMP15818); Phosphatidylethanolamine Biosynthesis PE(22:6(4Z,7Z,10Z,13Z,16Z,19Z)/18:3(9Z,12Z,15Z)) (SMP15819); Phosphatidylethanolamine Biosynthesis PE(22:6(4Z,7Z,10Z,13Z,16Z,19Z)/18:4(6Z,9Z,12Z,15Z)) (SMP15820); Phosphatidylethanolamine Biosynthesis PE(22:6(4Z,7Z,10Z,13Z,16Z,19Z)/20:0) (SMP15821); Phosphatidylethanolamine Biosynthesis PE(22:6(4Z,7Z,10Z,13Z,16Z,19Z)/20:1(11Z)) (SMP15822); Phosphatidylethanolamine Biosynthesis PE(22:6(4Z,7Z,10Z,13Z,16Z,19Z)/20:2(11Z,14Z)) (SMP15823); Phosphatidylethanolamine Biosynthesis PE(22:6(4Z,7Z,10Z,13Z,16Z,19Z)/20:3(5Z,8Z,11Z)) (SMP15824); Phosphatidylethanolamine Biosynthesis PE(22:6(4Z,7Z,10Z,13Z,16Z,19Z)/20:3(8Z,11Z,14Z)) (SMP15825); Phosphatidylethanolamine Biosynthesis PE(22:6(4Z,7Z,10Z,13Z,16Z,19Z)/20:4(5Z,8Z,11Z,14Z)) (SMP15826); Phosphatidylethanolamine Biosynthesis PE(22:6(4Z,7Z,10Z,13Z,16Z,19Z)/20:4(8Z,11Z,14Z,17Z)) (SMP15827); Phosphatidylethanolamine Biosynthesis PE(22:6(4Z,7Z,10Z,13Z,16Z,19Z)/20:5(5Z,8Z,11Z,14Z,17Z)) (SMP15828); Phosphatidylethanolamine Biosynthesis PE(22:6(4Z,7Z,10Z,13Z,16Z,19Z)/22:0) (SMP15829); Phosphatidylethanolamine Biosynthesis PE(22:6(4Z,7Z,10Z,13Z,16Z,19Z)/22:1(13Z)) (SMP15830); Phosphatidylethanolamine Biosynthesis PE(22:6(4Z,7Z,10Z,13Z,16Z,19Z)/22:2(13Z,16Z)) (SMP15831); Phosphatidylethanolamine Biosynthesis PE(22:6(4Z,7Z,10Z,13Z,16Z,19Z)/22:4(7Z,10Z,13Z,16Z)) (SMP15832); Phosphatidylethanolamine Biosynthesis PE(22:6(4Z,7Z,10Z,13Z,16Z,19Z)/22:5(4Z,7Z,10Z,13Z,16Z)) (SMP15833); Phosphatidylethanolamine Biosynthesis PE(22:6(4Z,7Z,10Z,13Z,16Z,19Z)/22:5(7Z,10Z,13Z,16Z,19Z)) (SMP15834); Phosphatidylethanolamine Biosynthesis PE(22:6(4Z,7Z,10Z,13Z,16Z,19Z)/22:6(4Z,7Z,10Z,13Z,16Z,19Z)) (SMP15835); Phosphatidylethanolamine Biosynthesis PE(22:6(4Z,7Z,10Z,13Z,16Z,19Z)/24:0) (SMP15836); Phosphatidylethanolamine Biosynthesis PE(22:6(4Z,7Z,10Z,13Z,16Z,19Z)/24:1(15Z)) (SMP15837); Phosphatidylethanolamine Biosynthesis PE(24:0/14:0) (SMP15838); Phosphatidylethanolamine Biosynthesis PE(24:0/14:1(9Z)) (SMP15839); Phosphatidylethanolamine Biosynthesis PE(24:0/15:0) (SMP15840); Phosphatidylethanolamine Biosynthesis PE(24:0/16:0) (SMP15841); Phosphatidylethanolamine Biosynthesis PE(24:0/16:1(9Z)) (SMP15842); Phosphatidylethanolamine Biosynthesis PE(24:0/18:0) (SMP15843); Phosphatidylethanolamine Biosynthesis PE(24:0/18:1(11Z)) (SMP15844); Phosphatidylethanolamine Biosynthesis PE(24:0/18:1(9Z)) (SMP15845); Phosphatidylethanolamine Biosynthesis PE(24:0/18:2(9Z,12Z)) (SMP15846); Phosphatidylethanolamine Biosynthesis PE(24:0/18:3(6Z,9Z,12Z)) (SMP15847); Phosphatidylethanolamine Biosynthesis PE(24:0/18:3(9Z,12Z,15Z)) (SMP15848); Phosphatidylethanolamine Biosynthesis PE(24:0/18:4(6Z,9Z,12Z,15Z)) (SMP15849); Phosphatidylethanolamine Biosynthesis PE(24:0/20:0) (SMP15850); Phosphatidylethanolamine Biosynthesis PE(24:0/20:1(11Z)) (SMP15851); Phosphatidylethanolamine Biosynthesis PE(24:0/20:2(11Z,14Z)) (SMP15852); Phosphatidylethanolamine Biosynthesis PE(24:0/20:3(5Z,8Z,11Z)) (SMP15853); Phosphatidylethanolamine Biosynthesis PE(24:0/20:3(8Z,11Z,14Z)) (SMP15854); Phosphatidylethanolamine Biosynthesis PE(24:0/20:4(5Z,8Z,11Z,14Z)) (SMP15855); Phosphatidylethanolamine Biosynthesis PE(24:0/20:4(8Z,11Z,14Z,17Z)) (SMP15856); Phosphatidylethanolamine Biosynthesis PE(24:0/20:5(5Z,8Z,11Z,14Z,17Z)) (SMP15857); Phosphatidylethanolamine Biosynthesis PE(24:0/22:0) (SMP15858); Phosphatidylethanolamine Biosynthesis PE(24:0/22:1(13Z)) (SMP15859); Phosphatidylethanolamine Biosynthesis PE(24:0/22:2(13Z,16Z)) (SMP15860); Phosphatidylethanolamine Biosynthesis PE(24:0/22:4(7Z,10Z,13Z,16Z)) (SMP15861); Phosphatidylethanolamine Biosynthesis PE(24:0/22:5(4Z,7Z,10Z,13Z,16Z)) (SMP15862); Phosphatidylethanolamine Biosynthesis PE(24:0/22:5(7Z,10Z,13Z,16Z,19Z)) (SMP15863); Phosphatidylethanolamine Biosynthesis PE(24:0/22:6(4Z,7Z,10Z,13Z,16Z,19Z)) (SMP15864); Phosphatidylethanolamine Biosynthesis PE(24:0/24:0) (SMP15865); Phosphatidylethanolamine Biosynthesis PE(24:0/24:1(15Z)) (SMP15866); Phosphatidylethanolamine Biosynthesis PE(24:1(15Z)/14:0) (SMP15867); Phosphatidylethanolamine Biosynthesis PE(24:1(15Z)/14:1(9Z)) (SMP15868); Phosphatidylethanolamine Biosynthesis PE(24:1(15Z)/15:0) (SMP15869); Phosphatidylethanolamine Biosynthesis PE(24:1(15Z)/16:0) (SMP15870); Phosphatidylethanolamine Biosynthesis PE(24:1(15Z)/16:1(9Z)) (SMP15871); Phosphatidylethanolamine Biosynthesis PE(24:1(15Z)/18:0) (SMP15872); Phosphatidylethanolamine Biosynthesis PE(24:1(15Z)/18:1(11Z)) (SMP15873); Phosphatidylethanolamine Biosynthesis PE(24:1(15Z)/18:1(9Z)) (SMP15874); Phosphatidylethanolamine Biosynthesis PE(24:1(15Z)/18:2(9Z,12Z)) (SMP15875); Phosphatidylethanolamine Biosynthesis PE(24:1(15Z)/18:3(6Z,9Z,12Z)) (SMP15876); Phosphatidylethanolamine Biosynthesis PE(24:1(15Z)/18:3(9Z,12Z,15Z)) (SMP15877); Phosphatidylethanolamine Biosynthesis PE(24:1(15Z)/18:4(6Z,9Z,12Z,15Z)) (SMP15878); Phosphatidylethanolamine Biosynthesis PE(24:1(15Z)/20:0) (SMP15879); Phosphatidylethanolamine Biosynthesis PE(24:1(15Z)/20:1(11Z)) (SMP15880); Phosphatidylethanolamine Biosynthesis PE(24:1(15Z)/20:2(11Z,14Z)) (SMP15881); Phosphatidylethanolamine Biosynthesis PE(24:1(15Z)/20:3(5Z,8Z,11Z)) (SMP15882); Phosphatidylethanolamine Biosynthesis PE(24:1(15Z)/20:3(8Z,11Z,14Z)) (SMP15883); Phosphatidylethanolamine Biosynthesis PE(24:1(15Z)/20:4(5Z,8Z,11Z,14Z)) (SMP15884); Phosphatidylethanolamine Biosynthesis PE(24:1(15Z)/20:4(8Z,11Z,14Z,17Z)) (SMP15885); Phosphatidylethanolamine Biosynthesis PE(24:1(15Z)/20:5(5Z,8Z,11Z,14Z,17Z)) (SMP15886); Phosphatidylethanolamine Biosynthesis PE(24:1(15Z)/22:0) (SMP15887); Phosphatidylethanolamine Biosynthesis PE(24:1(15Z)/22:1(13Z)) (SMP15888); Phosphatidylethanolamine Biosynthesis PE(24:1(15Z)/22:2(13Z,16Z)) (SMP15889); Phosphatidylethanolamine Biosynthesis PE(24:1(15Z)/22:4(7Z,10Z,13Z,16Z)) (SMP15890); Phosphatidylethanolamine Biosynthesis PE(24:1(15Z)/22:5(4Z,7Z,10Z,13Z,16Z)) (SMP15891); Phosphatidylethanolamine Biosynthesis PE(24:1(15Z)/22:5(7Z,10Z,13Z,16Z,19Z)) (SMP15892); Phosphatidylethanolamine Biosynthesis PE(24:1(15Z)/22:6(4Z,7Z,10Z,13Z,16Z,19Z)) (SMP15893); Phosphatidylethanolamine Biosynthesis PE(24:1(15Z)/24:0) (SMP15894); Phosphatidylethanolamine Biosynthesis PE(24:1(15Z)/24:1(15Z)) (SMP15895); Phosphatidylethanolamine Biosynthesis PE(9D3/11D3) (SMP30349); Phosphatidylethanolamine Biosynthesis PE(9D3/11D5) (SMP30350); Phosphatidylethanolamine Biosynthesis PE(9D3/11M3) (SMP30354); Phosphatidylethanolamine Biosynthesis PE(9D3/11M5) (SMP30355); Phosphatidylethanolamine Biosynthesis PE(9D3/13D5) (SMP30351); Phosphatidylethanolamine Biosynthesis PE(9D3/13M5) (SMP30356); Phosphatidylethanolamine Biosynthesis PE(9D3/9D3) (SMP30352); Phosphatidylethanolamine Biosynthesis PE(9D3/9D5) (SMP30353); Phosphatidylethanolamine Biosynthesis PE(9D3/9M5) (SMP30357); Phosphatidylethanolamine Biosynthesis PE(9D5/11D3) (SMP30358); Phosphatidylethanolamine Biosynthesis PE(9D5/11D5) (SMP30359); Phosphatidylethanolamine Biosynthesis PE(9D5/11M3) (SMP30363); Phosphatidylethanolamine Biosynthesis PE(9D5/11M5) (SMP30364); Phosphatidylethanolamine Biosynthesis PE(9D5/13D5) (SMP30360); Phosphatidylethanolamine Biosynthesis PE(9D5/13M5) (SMP30365); Phosphatidylethanolamine Biosynthesis PE(9D5/9D3) (SMP30361); Phosphatidylethanolamine Biosynthesis PE(9D5/9D5) (SMP30362); Phosphatidylethanolamine Biosynthesis PE(9D5/9M5) (SMP30366); Phosphatidylethanolamine Biosynthesis PE(9M5/11D3) (SMP30394); Phosphatidylethanolamine Biosynthesis PE(9M5/11D5) (SMP30395); Phosphatidylethanolamine Biosynthesis PE(9M5/11M3) (SMP30399); Phosphatidylethanolamine Biosynthesis PE(9M5/11M5) (SMP30400); Phosphatidylethanolamine Biosynthesis PE(9M5/13D5) (SMP30396); Phosphatidylethanolamine Biosynthesis PE(9M5/13M5) (SMP30401); Phosphatidylethanolamine Biosynthesis PE(9M5/9D3) (SMP30397); Phosphatidylethanolamine Biosynthesis PE(9M5/9D5) (SMP30398); Phosphatidylethanolamine Biosynthesis PE(9M5/9M5) (SMP30402); Phospholipid Biosynthesis (SMP00025)

Gene Ontology
Biological process: small molecule metabolic process; phosphatidylethanolamine biosynthetic process
Cellular component: mitochondrion; nucleus
Function: phosphatidylserine decarboxylase activity; catalytic activity; carboxy-lyase activity; lyase activity; carbon-carbon lyase activity
Molecular function: phosphatidylserine decarboxylase activity
Process: metabolic process; organophosphate metabolic process; phospholipid metabolic process; phospholipid biosynthetic process

References
PMID 15489334, PMID 10591208, PMID 17974005, PMID 15461802

Protein: Phosphatidylserine decarboxylase proenzyme (gene PISD, UniProt Q9UG56, HMDBP02255, locus 22q12.2); also called Phosphatidylserine decarboxylase alpha chain, Phosphatidylserine decarboxylase beta chain, SubName: Phosphatidylserine decarboxylase, isoform CRA_a (part 9 of 9)